P3_H7 (Mvgnu/glyclact): Phenylalanine, tyrosine and tryptophan biosynthesis
Organism: an organism or community that the file does not name
7 reactions and 3 genes.
The model file names no subsystems; reactions are grouped by the subsystem or pathway that their identifiers have in BiGG, VMH, KEGG or MetaCyc, so a group may be only a fragment of its pathway.

reaction | equation | compartment | EC | gene rule | PMID
ANS2: Anthranilate synthase 2 | Chorismate + Ammonium -> Anthranilate + H2O + H+ + Pyruvate | cytosol | 4.1.3.27 | NDCMDGGI_00922 | -
C4HP | 3-(4-Hydroxyphenyl)pyruvate + H+ <-> 4-Hydroxyphenylacetaldehyde + CO2 | cytosol | - | - | -
PHER: Phenylalanine racemase | L-Phenylalanine <-> D-phenylalanine + 2 H+ | cytosol | - | - | -
QUIDH: Quinate dehydrogenase  pyrroloquinoline quinone | Pyrroloquinoline-quinone + Quinate <-> 3-Dehydroquinate + Reduced pyrroloquinoline-quinone | cytosol | 1.1.5.8, 1.1.99.25 | NDCMDGGI_01139 | -
QUIDHy: Quinate dehydrogenase  NADP | NADP+ + Quinate <-> 3-Dehydroquinate + H+ + NADPH | cytosol | - | - | -
QSDH | Pyrroloquinoline-quinone + Shikimate <-> 3-Dehydroshikimate + Reduced pyrroloquinoline-quinone | cytosol | - | NDCMDGGI_01139 | -
SKDH_1 | 3-Dehydroshikimate + H+ + NADH -> NAD+ + Shikimate | cytosol | - | NDCMDGGI_00248 | -

Genes: NDCMDGGI_00922, NDCMDGGI_01139, NDCMDGGI_00248